Pathway: Mismatch repair - Nocardioides sp. LMS-CY
KEGG pathway nocl03430
Organism: Nocardioides sp. LMS-CY (Prokaryotes > Bacteria > Actinomycetota > Nocardioides)
The steps and any description are KEGG's general ones. This genome's genes are matched to them by orthology.
Only part of this genome's gene assignments is listed here.
Class: Genetic Information Processing > Replication and repair

DNA mismatch repair (MMR) is a highly conserved biological pathway that plays a key role in maintaining genomic stability. MMR corrects DNA mismatches generated during DNA replication, thereby preventing mutations from becoming permanent in dividing cells. MMR also suppresses homologous recombination and was recently shown to play a role in DNA damage signaling. Defects in MMR are associated with genome-wide instability, predisposition to certain types of cancer including HNPCC, resistance to certain chemotherapeutic agents, and abnormalities in meiosis and sterility in mammalian systems. The Escherichia coli MMR pathway has been extensively studied and is well characterized. In E. coli, the mismatch-activated MutS-MutL-ATP complex licenses MutH to incise the nearest unmethylated GATC sequence. UvrD and an exonuclease generate a gap. This gap is filled by pol III and DNA ligase. The GATC sites are then methylated by Dam. Several human MMR proteins have been identified based on their homology to E. coli MMR proteins. These include human homologs of MutS and MutL. Although E. coli MutS and MutL proteins are homodimers, human MutS and MutL homologs are heterodimers. The role of hemimethylated dGATC sites as a signal for strand discrimination is not conserved from E. coli to human. Human MMR is presumed to be nick-directed in vivo, and is thought to discriminate daughter and template strands using a strand-specific nick.

## Genes
  ligA (KM427_18515): DNA ligase (NAD+) [K01972; EC 6.5.1.2]
  dnaE (KM427_11170): DNA polymerase III subunit alpha [K02337; EC 2.7.7.7]
  dnaN (KM427_00010): DNA polymerase III subunit beta [K02338; EC 2.7.7.7]
  holA (KM427_17340): DNA polymerase III subunit delta [K02340; EC 2.7.7.7]
  KM427_02615: DNA polymerase III subunit gamma and tau [K02343; EC 2.7.7.7]
